One subsystem of Path2Models BMID000000142788, a genome-scale metabolic model of Bordetella bronchiseptica 253: 6 reactions and 26 genes.
The model assigns no subsystems; reactions are grouped by the KEGG pathway of their KEGG reaction, so a group may be only a fragment of its pathway. Arrows are two-way because the pipeline did not curate directions.

1. R03898, EC 4.2.1.35
   H2O + citraconate(2-) ⇌ D-erythro-3-methylmalate(2-)  (intracellular)
   Genes: BN112_0619 or BN112_0620 or BN112_1386 or BN112_1387 or BN112_2427 or BN112_2428 or BN112_4317 or BN112_4318

2. (2R,3S)-3-methylmalate:NAD+ oxidoreductase, EC 1.1.1.85, 1.1.1.n5
   NADH(2-) + CO(2) + 2-oxobutanoate ⇌ D-erythro-3-methylmalate(2-) + NAD(+)  (intracellular)
   Genes: BN112_1385 or BN112_2429

3. (R)-2-Methylmalate hydro-lyase, EC 4.2.1.35
   H2O + citraconate(2-) ⇌ D-citramalate(2-)  (intracellular)
   Genes: BN112_0619 or BN112_0620 or BN112_1386 or BN112_1387 or BN112_2427 or BN112_2428 or BN112_4317 or BN112_4318

4. pyruvate:pyruvate acetaldehydetransferase (decarboxylating), EC 2.2.1.6, 4.1.3.18
   H(+) + 2 pyruvate ⇌ CO(2) + 2-acetyllactate  (intracellular)
   Genes: BN112_0465 or BN112_2032 or BN112_2035 or BN112_2520 or BN112_2692 or BN112_2882 or BN112_3065 or BN112_3077 or BN112_3458 or BN112_4528 or BN112_4529 or BN112_4593

5. L-threo-3-Methylaspartate ammonia-lyase, EC 4.3.1.2
   mesaconate + NH4(+) ⇌ threo-3-methyl-L-aspartate(1-)  (intracellular)
   Genes: BN112_4085 or BN112_4543

6. Itaconate:CoA ligase (ADP-forming), EC 6.2.1.5
   CoA + itaconate(2-) + ATP ⇌ itaconyl-CoA(5-) + ADP + phosphate  (intracellular)
   Genes: BN112_1435 or BN112_1436

Subsystem: C5-Branched dibasic acid metabolism